Cofactor and Prosthetic Group Biosynthesis in an organism or community that the file does not name
Subsystem of P3_B3 (Mvgnu/glyclact), a genome-scale metabolic model of an organism or community that the file does not name. It holds 158 reactions and 171 genes.
The model file names no subsystems; reactions are grouped by the subsystem or pathway that their identifiers have in BiGG, VMH, KEGG or MetaCyc, so a group may be only a fragment of its pathway.

reaction | equation | compartment | EC | gene rule | PMID
4ABZGLUH: P-aminobenzoyl-glutamate hydrolase | 4-aminobenzoyl-glutamate + H2O ⇌ 4-Aminobenzoate + L-Glutamate | cytosol | - | KONNABIK_03937 and KONNABIK_03938 | -
DHPS2: Dihydropteroate synthase | 4-Aminobenzoate + 6-hydroxymethyl-dihydropterin pyrophosphate → Dihydropteroate + Diphosphate | cytosol | 2.5.1.15 | KONNABIK_01938 | -
DHFS: Dihydrofolate synthase | ATP + Dihydropteroate + L-Glutamate → ADP + 7,8-Dihydrofolate + H+ + Phosphate | cytosol | 6.3.2.12, 6.3.2.17 | KONNABIK_00040 | -
DHFR: Dihydrofolate reductase | 7,8-Dihydrofolate + H+ + NADPH ⇌ NADP+ + 5,6,7,8-Tetrahydrofolate | cytosol | 1.5.1.3 | KONNABIK_01071 or KONNABIK_03947 | -
GLUCYS: Gamma-glutamylcysteine synthetase | ATP + L-Cysteine + L-Glutamate → ADP + Gamma-L-Glutamyl-L-cysteine + H+ + Phosphate | cytosol | 6.3.2.2 | KONNABIK_03872 | -
GTHS: Glutathione synthetase | ATP + Gamma-L-Glutamyl-L-cysteine + Glycine → ADP + Reduced glutathione + H+ + Phosphate | cytosol | 6.3.2.3 | KONNABIK_02542 | -
FALGTHLs: Formaldehyde glutathione ligase (spontaneous) | Formaldehyde + Reduced glutathione ⇌ Hydroxymethylglutathione | cytosol | 4.4.1.22 | none (spontaneous) | -
FALDH2: Formaldehyde dehydrogenase | Hydroxymethylglutathione + NAD+ ⇌ S-Formylglutathione + H+ + NADH | cytosol | 1.1.1.284 | KONNABIK_00880 | -
SFGTHi: S-Formylglutathione hydralase | S-Formylglutathione + H2O → Formate + Reduced glutathione + H+ | cytosol | 3.1.2.12 | KONNABIK_00154 | -
GTHOr: Glutathione oxidoreductase | Oxidized glutathione + H+ + NADPH ⇌ 2 Reduced glutathione + NADP+ | cytosol | 1.8.1.7 | KONNABIK_02846 | -
GLUTRS: Glutamyl-tRNA synthetase | ATP + L-Glutamate + TRNA (Glu) → AMP + L-Glutamyl-tRNA(Glu) + Diphosphate | cytosol | 6.1.1.17, 6.1.1.24 | KONNABIK_00979 or KONNABIK_03344 | -
GLUTRR: Glutamyl-tRNA reductase | L-Glutamyl-tRNA(Glu) + H+ + NADPH → L-Glutamate 1-semialdehyde + NADP+ + TRNA (Glu) | cytosol | 1.2.1.70 | KONNABIK_00566 | -
G1SAT: Glutamate-1-semialdehyde aminotransferase | L-Glutamate 1-semialdehyde ⇌ 5-Amino-4-oxopentanoate | cytosol | 5.4.3.8 | KONNABIK_00969 | -
PPBNGS: Porphobilinogen synthase | 2 5-Amino-4-oxopentanoate → 2 H2O + H+ + Porphobilinogen | cytosol | 4.2.1.24 | KONNABIK_01671 | -
HMBS: Hydroxymethylbilane synthase | H2O + 4 Porphobilinogen → Hydroxymethylbilane + 4 Ammonium | cytosol | 2.5.1.61, 4.3.1.8 | KONNABIK_04019 | -
UPP3S: Uroporphyrinogen-III synthase | Hydroxymethylbilane → H2O + Uroporphyrinogen III | cytosol | 4.2.1.75 | KONNABIK_04020 | -
UPP3MT: Uroporphyrinogen methyltransferase | 2 S-Adenosyl-L-methionine + Uroporphyrinogen III → 2 S-Adenosyl-L-homocysteine + Dihydrosirohydrochlorin + H+ | cytosol | 2.1.1.107 | KONNABIK_02397 or KONNABIK_02969 or KONNABIK_04021 | -
SHCHD2: Sirohydrochlorin dehydrogenase (NAD) | Dihydrosirohydrochlorin + NAD+ → H+ + NADH + Sirohydrochlorin | cytosol | 1.3.1.76 | KONNABIK_02397 or KONNABIK_02969 | -
SHCHF: Sirohydrochlorin ferrochelatase | Fe2+ + Sirohydrochlorin → 3 H+ + Siroheme | cytosol | 4.99.1.4 | KONNABIK_02397 or KONNABIK_02969 | -
UPPDC1: Uroporphyrinogen decarboxylase (uroporphyrinogen III) | 4 H+ + Uroporphyrinogen III → 4 CO2 + Coproporphyrinogen III | cytosol | 4.1.1.37 | KONNABIK_04274 | -
CPPPGO: Coproporphyrinogen oxidase (O2 required) | Coproporphyrinogen III + 2 H+ + O2 → 2 CO2 + 2 H2O + Protoporphyrinogen IX | cytosol | 1.3.3.3 | KONNABIK_03317 | -
PPPGO: Protoporphyrinogen oxidase (aerobic) | 1.5 O2 + Protoporphyrinogen IX → 3 H2O + Protoporphyrin | cytosol | 1.3.3.4 | KONNABIK_00568 or KONNABIK_03976 or KONNABIK_04022 | -
FCLT: Ferrochelatase | Fe2+ + Protoporphyrin → 2 H+ + Protoheme | cytosol | 4.99.1.1 | KONNABIK_01543 or KONNABIK_02308 or KONNABIK_03322 | -
HEMEOS: Heme O synthase | Farnesyl diphosphate + H2O + Protoheme → Heme O C49H56FeN4O5 + Diphosphate | cytosol | 2.5.1.- | KONNABIK_01609 | -
PPPGO3: Protoporphyrinogen oxidase (anaerobic) | 3 Fumarate + Protoporphyrinogen IX → Protoporphyrin + 3 Succinate | cytosol | 1.3.3.4 | KONNABIK_03976 | -
CPPPGO2: Oxygen Independent coproporphyrinogen-III oxidase | 2 S-Adenosyl-L-methionine + Coproporphyrinogen III → 2 CO2 + 2 5'-Deoxyadenosine + 2 L-Methionine + Protoporphyrinogen IX | cytosol | 1.3.98.3, 1.3.99.22 | KONNABIK_02550 or KONNABIK_04127 | -
5DOAN: 5'-deoxyadenosine nuclosidase | 5'-Deoxyadenosine + H2O → 5'-deoxyribose + Adenine | cytosol | - | KONNABIK_00964 | -
GSEALD | L-Glutamate 1-semialdehyde + H2O + NADP+ → L-Glutamate + 2 H+ + NADPH | cytosol | - | - | -
OHPBAT: O-Phospho-4-hydroxy-L-threonine:2-oxoglutarate aminotransferase | L-Glutamate + 2-Oxo-3-hydroxy-4-phosphobutanoate ⇌ 2-Oxoglutarate + O-Phospho-4-hydroxy-L-threonine | cytosol | 2.6.1.52 | KONNABIK_03100 | -
OXGDC2: 2-oxoglutarate decarboxylase | 2-Oxoglutarate + H+ + Thiamine diphosphate → CO2 + Succinate semialdehyde-thiamin diphosphate anion | cytosol | 4.1.1.71 | KONNABIK_00091 | -
SHCHCS2: 2-succinyl-6-hydroxy-2,4-cyclohexadiene 1-carboxylate synthase | Isochorismate + Succinate semialdehyde-thiamin diphosphate anion → 2-Succinyl-6-hydroxy-2,4-cyclohexadiene-1-carboxylate + Pyruvate + Thiamine diphosphate | cytosol | - | KONNABIK_00091 | -
SUCBZS: O-succinylbenzoate-CoA synthase | 2-Succinyl-6-hydroxy-2,4-cyclohexadiene-1-carboxylate → H2O + O-Succinylbenzoate | cytosol | 4.2.1.113 | KONNABIK_00094 | -
SUCBZL: O-succinylbenzoate-CoA ligase | ATP + CoA + O-Succinylbenzoate → AMP + Diphosphate + O-Succinylbenzoyl-CoA | cytosol | 6.2.1.26 | KONNABIK_00095 | -
DHNCOAS: 1,4-dihydroxy-2-napthoyl-CoA synthase | H+ + O-Succinylbenzoyl-CoA → 1,4-dihydroxy-2-napthoyl-CoA + H2O | cytosol | - | KONNABIK_00093 | -
DHNCOAT: 1,4-dihydroxy-2-napthoyl-CoA thioesterase | 1,4-dihydroxy-2-napthoyl-CoA + H2O → CoA + 1,4-Dihydroxy-2-naphthoate + H+ | cytosol | - | KONNABIK_02092 or KONNABIK_02874 or KONNABIK_03593 | -
DHNAOT4: 1,4-dihydroxy-2-naphthoate octaprenyltransferase | 1,4-Dihydroxy-2-naphthoate + H+ + All-trans-Octaprenyl diphosphate → 2-Demethylmenaquinol 8 + CO2 + Diphosphate | cytosol | 2.5.1.74 | KONNABIK_04174 | -
AMMQLT8: S-adenosylmethione:2-demthylmenaquinole methyltransferase (menaquinone 8) | 2-Demethylmenaquinol 8 + S-Adenosyl-L-methionine → S-Adenosyl-L-homocysteine + H+ + Menaquinol 8 | cytosol | 2.1.1.163 | KONNABIK_03992 | -
NPHS: Naphthoate synthase | O-Succinylbenzoyl-CoA → CoA + 1,4-Dihydroxy-2-naphthoate | cytosol | 4.1.3.36 | KONNABIK_00093 | -
DXPS: 1-deoxy-D-xylulose 5-phosphate synthase | Glyceraldehyde 3-phosphate + H+ + Pyruvate → CO2 + 1-deoxy-D-xylulose 5-phosphate | cytosol | 2.2.1.7 | KONNABIK_01621 | -
DXPRIi: 1-deoxy-D-xylulose reductoisomerase | 1-deoxy-D-xylulose 5-phosphate + H+ + NADPH → 2-C-methyl-D-erythritol 4-phosphate + NADP+ | cytosol | 1.1.1.267 | KONNABIK_00950 | -
MEPCT: 2-C-methyl-D-erythritol 4-phosphate cytidylyltransferase | 2-C-methyl-D-erythritol 4-phosphate + CTP + H+ → 4-(cytidine 5'-diphospho)-2-C-methyl-D-erythritol + Diphosphate | cytosol | 2.7.7.60 | KONNABIK_02391 | -
CDPMEK: 4-(cytidine 5'-diphospho)-2-C-methyl-D-erythritol kinase | 4-(cytidine 5'-diphospho)-2-C-methyl-D-erythritol + ATP → 2-phospho-4-(cytidine 5'-diphospho)-2-C-methyl-D-erythritol + ADP + H+ | cytosol | 2.7.1.148 | KONNABIK_00564 | -
MECDPS: 2-C-methyl-D-erythritol 2,4-cyclodiphosphate synthase | 2-phospho-4-(cytidine 5'-diphospho)-2-C-methyl-D-erythritol → 2-C-methyl-D-erythritol 2,4-cyclodiphosphate + CMP | cytosol | 4.6.1.12 | KONNABIK_02390 | -
MECDPDH2: 2C-methyl-D-erythritol 2,4 cyclodiphosphate dehydratase | 2-C-methyl-D-erythritol 2,4-cyclodiphosphate + NADH → 1-hydroxy-2-methyl-2-(E)-butenyl 4-diphosphate + H2O + NAD+ | cytosol | - | KONNABIK_03269 | -
DMPPS: 1-hydroxy-2-methyl-2-(E)-butenyl 4-diphosphate reductase (dmpp) | 1-hydroxy-2-methyl-2-(E)-butenyl 4-diphosphate + H+ + NADH → Dimethylallyl diphosphate + H2O + NAD+ | cytosol | 1.17.1.2 | KONNABIK_01083 or KONNABIK_03105 | -
DMATT: Dimethylallyltranstransferase | Dimethylallyl diphosphate + Isopentenyl diphosphate → Geranyl diphosphate + Diphosphate | cytosol | 2.5.1.1 | KONNABIK_01620 | -
GRTT: Geranyltranstransferase | Geranyl diphosphate + Isopentenyl diphosphate → Farnesyl diphosphate + Diphosphate | cytosol | 2.5.1.10 | KONNABIK_01620 | -
OCTDPS: Octaprenyl pyrophosphate synthase | Farnesyl diphosphate + 5 Isopentenyl diphosphate → All-trans-Octaprenyl diphosphate + 5 Diphosphate | cytosol | 2.5.1.90 | KONNABIK_01951 | -
HBZOPT: Hydroxybenzoate octaprenyltransferase | 4-Hydroxybenzoate + All-trans-Octaprenyl diphosphate → 3-Octaprenyl-4-hydroxybenzoate + Diphosphate | cytosol | 2.5.1.39 | KONNABIK_03474 | -
OPHBDC: Octaprenyl-hydroxybenzoate decarboxylase | 3-Octaprenyl-4-hydroxybenzoate + H+ → 2-Octaprenylphenol + CO2 | cytosol | 4.1.1.98 | KONNABIK_00044 or KONNABIK_03983 or (KONNABIK_00044 and KONNABIK_03983) | -
OPHHX: 2-Octaprenylphenol hydroxylase | 2-Octaprenylphenol + 0.5 O2 → 2-Octaprenyl-6-hydroxyphenol | cytosol | - | KONNABIK_03989 | -
OPHHXy: 2-Octaprenylphenol hydroxylase (NADPH) | 2-Octaprenylphenol + H+ + NADPH + O2 → 2-Octaprenyl-6-hydroxyphenol + H2O + NADP+ | cytosol | - | KONNABIK_02516 | -
UDCPDPS: Undecaprenyl diphosphate synthase | Farnesyl diphosphate + 8 Isopentenyl diphosphate + H+ → 8 Diphosphate + Undecaprenyl diphosphate | cytosol | 2.5.1.31 | KONNABIK_00949 | -
IPDDI: Isopentenyl-diphosphate D-isomerase | Isopentenyl diphosphate ⇌ Dimethylallyl diphosphate | cytosol | 5.3.3.2 | KONNABIK_00056 or KONNABIK_02498 | -
IPDPS: 1-hydroxy-2-methyl-2-(E)-butenyl 4-diphosphate reductase (ipdp) | 1-hydroxy-2-methyl-2-(E)-butenyl 4-diphosphate + H+ + NADH → H2O + Isopentenyl diphosphate + NAD+ | cytosol | 1.17.1.2 | KONNABIK_01083 or KONNABIK_03105 | -
PDX5PS: Pyridoxine 5'-phosphate synthase | 1-deoxy-D-xylulose 5-phosphate + NAD+ + O-Phospho-4-hydroxy-L-threonine → CO2 + 2 H2O + H+ + NADH + Pyridoxine 5'-phosphate + Phosphate | cytosol | - | KONNABIK_03225 or (KONNABIK_01067 and KONNABIK_03225) | -
PDX5POi: Pyridoxine 5'-phosphate oxidase | O2 + Pyridoxine 5'-phosphate → Hydrogen peroxide + Pyridoxal 5'-phosphate | cytosol | 1.4.3.5 | KONNABIK_04205 | -
ALATA_D2: D-alanine transaminase | D-Alanine + Pyridoxal 5'-phosphate → Pyridoxamine 5'-phosphate + Pyruvate | cytosol | - | KONNABIK_03066 or KONNABIK_03241 or (KONNABIK_03066 and KONNABIK_03241) | -
PYAM5PO: Pyridoxamine 5'-phosphate oxidase | H2O + O2 + Pyridoxamine 5'-phosphate → Hydrogen peroxide + Ammonium + Pyridoxal 5'-phosphate | cytosol | 1.4.3.5 | KONNABIK_04205 | -
ALATA_L2: Alanine transaminase | L-Alanine + Pyridoxal 5'-phosphate → Pyridoxamine 5'-phosphate + Pyruvate | cytosol | - | KONNABIK_03066 or KONNABIK_03241 or (KONNABIK_03066 and KONNABIK_03241) | -
PYDXPP: Pyridoxal 5-phosphate phosphatase | H2O + Pyridoxal 5'-phosphate → Phosphate + Pyridoxal | cytosol | 3.1.3.74 | KONNABIK_01587 or KONNABIK_03563 or KONNABIK_03641 or KONNABIK_04002 | -
PYDXK: Pyridoxal kinase | ATP + Pyridoxal → ADP + H+ + Pyridoxal 5'-phosphate | cytosol | 2.7.1.35 | KONNABIK_03328 or KONNABIK_04203 | -
PDXPP: Pyridoxine 5-phosphate phosphatase | H2O + Pyridoxine 5'-phosphate → Phosphate + Pyridoxine | cytosol | 3.1.3.74 | KONNABIK_03563 | -
PYDXNK: Pyridoxine kinase | ATP + Pyridoxine → ADP + H+ + Pyridoxine 5'-phosphate | cytosol | 2.7.1.35 | KONNABIK_03328 | -
THZPSN: Thiazole phosphate synthesis | ATP + L-Cysteine + 1-deoxy-D-xylulose 5-phosphate + L-Tyrosine → 4-Hydroxy-benzyl alcohol + 4-Methyl-5-(2-phosphoethyl)-thiazole + L-Alanine + AMP + CO2 + H2O + H+ + Diphosphate | cytosol | - | KONNABIK_01613 or KONNABIK_01623 or KONNABIK_02437 or (KONNABIK_01618 and KONNABIK_03251 and KONNABIK_04280 and KONNABIK_04282 and KONNABIK_04283) or (KONNABIK_01618 and KONNABIK_03251 and KONNABIK_04280 and KONNABIK_04281 and KONNABIK_04282 and KONNABIK_04283) | -
TMPPP: Thiamine-phosphate diphosphorylase | 2-Methyl-4-amino-5-hydroxymethylpyrimidine diphosphate + 4-Methyl-5-(2-phosphoethyl)-thiazole + H+ → Diphosphate + Thiamin monophosphate | cytosol | 2.5.1.3 | KONNABIK_04279 | -
TMPK: Thiamine-phosphate kinase | ATP + Thiamin monophosphate → ADP + Thiamine diphosphate | cytosol | 2.7.4.16 | KONNABIK_01618 or KONNABIK_01623 | -
TDP: Thiamin pyrophosphatase | H2O + Thiamine diphosphate → H+ + Phosphate + Thiamin monophosphate | cytosol | 3.6.1.-, 3.6.1.15 | KONNABIK_02201 | -
AOXSr: 8-amino-7-oxononanoate synthase | L-Alanine + H+ + Pimeloyl-CoA ⇌ 8-Amino-7-oxononanoate + CO2 + CoA | cytosol | 2.3.1.47 | KONNABIK_03552 | -
AMAOTr: Adenosylmethionine-8-amino-7-oxononanoate transaminase | 8-Amino-7-oxononanoate + S-Adenosyl-L-methionine ⇌ S-Adenosyl-4-methylthio-2-oxobutanoate + 7,8-Diaminononanoate | cytosol | 2.6.1.62 | KONNABIK_03554 | -
DBTS: Dethiobiotin synthase | ATP + CO2 + 7,8-Diaminononanoate → ADP + Dethiobiotin + 3 H+ + Phosphate | cytosol | 6.3.3.3 | KONNABIK_03550 or KONNABIK_03903 | -
BTS4: Biotin synthase | S-Adenosyl-L-methionine + Dethiobiotin + Sulfur → Biotin + 5'-Deoxyadenosine + H+ + L-Methionine | cytosol | 2.8.1.6 | KONNABIK_03553 | -
SEPHCHCS: 2-succinyl-5-enolpyruvyl-6-hydroxy-3-cyclohexene-1-carboxylate synthase | 2-Oxoglutarate + H+ + Isochorismate → 2-succinyl-5-enolpyruvyl-6-hydroxy-3-cyclohexene-1-carboxylate + CO2 | cytosol | 2.2.1.9 | KONNABIK_00091 | -
SHCHCS3: 2-succinyl-6-hydroxy-2,4-cyclohexadiene 1-carboxylate synthase | 2-succinyl-5-enolpyruvyl-6-hydroxy-3-cyclohexene-1-carboxylate → 2-Succinyl-6-hydroxy-2,4-cyclohexadiene-1-carboxylate + Pyruvate | cytosol | 4.2.99.20 | KONNABIK_00092 or KONNABIK_00711 | -
4HTHRS: 4-Hydroxy-L-threonine synthase | H2O + O-Phospho-4-hydroxy-L-threonine → 4-Hydroxy-L-threonine + Phosphate | cytosol | 4.2.3.1 | KONNABIK_01105 | -
4HTHRK: 4-Hydroxy-L-threonine kinase | 4-Hydroxy-L-threonine + ATP → ADP + H+ + O-Phospho-4-hydroxy-L-threonine | cytosol | 2.7.1 | KONNABIK_01106 | -
ADCS: 4-amino-4-deoxychorismate synthase | Chorismate + L-Glutamine → 4-amino-4-deoxychorismate + L-Glutamate | cytosol | 2.6.1.85 | KONNABIK_00482 and KONNABIK_02977 | -
ADCL: 4-aminobenzoate synthase | 4-amino-4-deoxychorismate → 4-Aminobenzoate + H+ + Pyruvate | cytosol | 4.1.3.38 | KONNABIK_02238 or KONNABIK_03475 | -
ADOCBIK: Adenosyl cobinamide kinase | Adenosyl cobinamide + ATP → Adenosyl cobinamide phosphate + ADP + H+ | cytosol | 2.7.1.156 | KONNABIK_02228 | -
AMMQT8_2: S-adenosylmethione:2-demethylmenaquinone methyltransferase | 2-Demethylmenaquinone 8 + S-Adenosyl-L-methionine → S-Adenosyl-L-homocysteine + H+ + Menaquinone 8 | cytosol | - | KONNABIK_03992 or KONNABIK_04262 | -
ASPO4: L-aspartate oxidase | L-Aspartate + Menaquinone 8 → H+ + Iminoaspartate + Menaquinol 8 | cytosol | - | KONNABIK_03214 | -
QULNS: Quinolinate synthase | Dihydroxyacetone phosphate + Iminoaspartate → 2 H2O + Phosphate + Quinolinate | cytosol | 2.5.1.72 | KONNABIK_03579 | -
NNDPR: Nicotinate-nucleotide diphosphorylase (carboxylating) | 2 H+ + 5-Phospho-alpha-D-ribose 1-diphosphate + Quinolinate → CO2 + Nicotinate D-ribonucleotide + Diphosphate | cytosol | 2.4.2.19 | KONNABIK_01011 | -
AMPMS2: 4-amino-2-methyl-5-phosphomethylpyrimidine synthetase | 5-amino-1-(5-phospho-D-ribosyl)imidazole + H2O + NAD+ → 4-Amino-2-methyl-5-phosphomethylpyrimidine + 2 Formate + 3 H+ + NADH | cytosol | - | KONNABIK_04278 | -
PMPK: Phosphomethylpyrimidine kinase | 4-Amino-2-methyl-5-phosphomethylpyrimidine + ATP → 2-Methyl-4-amino-5-hydroxymethylpyrimidine diphosphate + ADP | cytosol | 2.7.4.7 | KONNABIK_00202 | -
2MAHMP: 2-Methyl-4-amino-5-hydroxymethylpyrimidine diphosphatase | 2-Methyl-4-amino-5-hydroxymethylpyrimidine diphosphate + H2O → 4-Amino-2-methyl-5-phosphomethylpyrimidine + H+ + Phosphate | cytosol | - | KONNABIK_01587 or KONNABIK_02201 | -
ASP1DC: Aspartate 1-decarboxylase | L-Aspartate + H+ → Beta-Alanine + CO2 | cytosol | 4.1.1.11, 4.1.1.15 | KONNABIK_00984 | -
PANTS: Pantothenate synthase | Beta-Alanine + ATP + (R)-Pantoate → AMP + H+ + (R)-Pantothenate + Diphosphate | cytosol | 6.3.2.1 | KONNABIK_00983 | -
PNTK: Pantothenate kinase | ATP + (R)-Pantothenate → D-4'-Phosphopantothenate + ADP + H+ | cytosol | 2.7.1.33 | KONNABIK_04320 | -
PPNCL2: Phosphopantothenate-cysteine ligase | D-4'-Phosphopantothenate + CTP + L-Cysteine → N-((R)-4-Phosphopantothenoyl)-L-cysteine + CMP + H+ + Diphosphate | cytosol | 6.3.2.5 | KONNABIK_02742 | -
PPCDC: Phosphopantothenoylcysteine decarboxylase | N-((R)-4-Phosphopantothenoyl)-L-cysteine + H+ → CO2 + Pantetheine 4'-phosphate | cytosol | 4.1.1.36 | KONNABIK_02742 | -
PTPATi: Pantetheine-phosphate adenylyltransferase | ATP + H+ + Pantetheine 4'-phosphate → Dephospho-CoA + Diphosphate | cytosol | 2.7.7.3 | KONNABIK_02564 or KONNABIK_02747 | -
DPCOAK: Dephospho-CoA kinase | ATP + Dephospho-CoA → ADP + CoA + H+ | cytosol | 2.7.1.24 | KONNABIK_01016 | -
ASPO3: L-aspartate oxidase | L-Aspartate + Ubiquinone-8 → H+ + Iminoaspartate + Ubiquinol-8 | cytosol | - | KONNABIK_03214 | -
ASPO5: L-aspartate oxidase | L-Aspartate + Fumarate → H+ + Iminoaspartate + Succinate | cytosol | 1.5.99 | KONNABIK_03214 | -
ASPO6: L-aspartate oxidase | L-Aspartate + O2 → Hydrogen peroxide + H+ + Iminoaspartate | cytosol | 1.4.3.16 | KONNABIK_03214 | -
CHCOAL: 6-carboxyhexanoate-CoA ligase | ATP + CoA + Pimelate → AMP + Pimeloyl-CoA + Diphosphate | cytosol | 6.2.1.14 | - | -
CHRPL: Chorismate pyruvate lyase | Chorismate → 4-Hydroxybenzoate + Pyruvate | cytosol | 4.1.3.40 | KONNABIK_02238 or KONNABIK_03475 | -
COB1NDAAT1: Cob I yrinate a c diamide adenosyltransferase 1 | ATP + Cob-I-yrinate-a-c-diamide + H+ ⇌ Adenosyl-cobyrinate-a-c-diamide + Inorganic triphosphate | cytosol | - | KONNABIK_00630 | -
COB1NDAAT2: Cob I yrinate a c diamide adenosyltransferase 2 | ATP + Cob-I-yrinate-a-c-diamide + H2O → Adenosyl-cobyrinate-a-c-diamide + Phosphate + Diphosphate | cytosol | - | - | -
DB4PS: 3,4-Dihydroxy-2-butanone-4-phosphate synthase | D-Ribulose 5-phosphate → 3,4-dihydroxy-2-butanone 4-phosphate + Formate | cytosol | 4.1.99.12 | KONNABIK_01815 | -
RBFSa: Riboflavin synthase | 4-(1-D-Ribitylamino)-5-aminouracil + 3,4-dihydroxy-2-butanone 4-phosphate → 6,7-Dimethyl-8-(1-D-ribityl)lumazine + 2 H2O + Phosphate | cytosol | 2.5.1.78, 2.5.1.9 | KONNABIK_01625 or KONNABIK_04232 | -
RBFSb: Riboflavin synthase | 2 6,7-Dimethyl-8-(1-D-ribityl)lumazine → 4-(1-D-Ribitylamino)-5-aminouracil + Riboflavin C17H20N4O6 | cytosol | 2.5.1.9 | KONNABIK_01625 or KONNABIK_04232 | -
FLVR: Flavin reductase | H+ + NADPH + Riboflavin C17H20N4O6 → NADP+ + Reduced riboflavin | cytosol | 1.5.1.30, 1.5.1.41 | KONNABIK_03982 or (KONNABIK_02402 and KONNABIK_02403) | -
FLVRx: Flavin reductase (NAD) | H+ + NADH + Riboflavin C17H20N4O6 → NAD+ + Reduced riboflavin | cytosol | 1.5.1.36, 1.5.1.41 | KONNABIK_03982 | -
RBFK: Riboflavin kinase | ATP + Riboflavin C17H20N4O6 → ADP + FMN C17H19N4O9P + H+ | cytosol | 2.7.1.26 | KONNABIK_01087 | -
FMNAT: FMN adenylyltransferase | ATP + FMN C17H19N4O9P + H+ → FAD + Diphosphate | cytosol | 2.7.7.2 | KONNABIK_01087 | -
FMNRx: FMN reductase | FMN C17H19N4O9P + H+ + NADH → Reduced FMN + NAD+ | cytosol | 1.5.1.-, 1.5.1.36, 1.5.1.39, 1.5.1.41, 1.5.1.42 | KONNABIK_03131 or KONNABIK_03982 | -
FMNRx2: FMN reductase | FMN C17H19N4O9P + H+ + NADPH → Reduced FMN + NADP+ | cytosol | 1.5.1.-, 1.5.1.38, 1.5.1.39 | KONNABIK_00809 or KONNABIK_03131 or KONNABIK_03982 or (KONNABIK_02402 and KONNABIK_02403) | -
DHBSH_1: 2 3 dihydroxybenzoylserine hydrolase | 2,3-dihydroxybenzoylserine + H2O → 2,3-Dihydroxybenzoate + L-Serine | cytosol | - | - | -
DHBD: 2,3-dihydro-2,3-dihydroxybenzoate dehydrogenase | 2,3-Dihydro-2,3-dihydroxybenzoate + NAD+ ⇌ 2,3-Dihydroxybenzoate + H+ + NADH | cytosol | 1.3.1.28 | KONNABIK_00172 or KONNABIK_01446 or KONNABIK_03040 | -
DHBS: 2,3-dihydroxybenzoate adenylate synthase | 2,3-Dihydroxybenzoate + ATP + H+ → (2,3-Dihydroxybenzoyl)adenylate + Diphosphate | cytosol | 2.7.7.58 | KONNABIK_01448 | -
ENTCS: Enterochelin synthase | 3 (2,3-Dihydroxybenzoyl)adenylate + 3 L-seryl-AMP → 6 AMP + Enterochelin + 10 H+ | cytosol | - | KONNABIK_01459 | -
SERASr: (L-seryl)adenylate synthase | ATP + H+ + L-Serine ⇌ Diphosphate + L-seryl-AMP | cytosol | - | KONNABIK_01455 | -
DHMPTR: Dihydromonapterin reductase | Dihydromonapterin + H+ + NADPH → NADP+ + Tetrahydromonapterin | cytosol | - | KONNABIK_03947 | -
DXYLK: 1-Deoxy-D-xylulose kinase | ATP + 1-deoxy-D-xylulose → ADP + 1-deoxy-D-xylulose 5-phosphate + H+ | cytosol | 2.7.1 | KONNABIK_02807 | -
E4PD: Erythrose 4-phosphate dehydrogenase | D-Erythrose 4-phosphate + H2O + NAD+ ⇌ 4-Phospho-D-erythronate + 2 H+ + NADH | cytosol | 1.2.1.72 | KONNABIK_00513 or KONNABIK_02173 or KONNABIK_02532 | -
PERD: Erythronate 4-phosphate (4per) dehydrogenase | 4-Phospho-D-erythronate + NAD+ ⇌ H+ + NADH + 2-Oxo-3-hydroxy-4-phosphobutanoate | cytosol | 1.1.1.290 | KONNABIK_00035 | -
FADRx: FAD reductase | FAD + H+ + NADH → FADH2 + NAD+ | cytosol | 1.5.1.36, 1.5.1.37, 1.5.1.45 | KONNABIK_03982 | -
FADRx2: FAD reductase | FAD + H+ + NADPH → FADH2 + NADP+ | cytosol | 1.5.1.30, 1.5.1.45 | KONNABIK_02402 and KONNABIK_02403 | -
GDPDPK: GDP diphosphokinase | ATP + GDP → AMP + H+ + Guanosine 3',5'-bis(diphosphate) | cytosol | 2.7.6.5 | KONNABIK_02413 or KONNABIK_02731 | -
PPGPPDP: Guanosine-3',5'-bis(diphosphate) 3'-diphosphatase | H2O + Guanosine 3',5'-bis(diphosphate) → GDP + Diphosphate | cytosol | 3.1.7.2 | KONNABIK_02731 | -
GTHRDHpp: Glutathione hydralase (periplasmic) | Reduced glutathione + H2O → Cys Gly + L-Glutamate | periplasm | 3.4.19.13 | KONNABIK_02915 | -
GTPCI: GTP cyclohydrolase I | GTP + H2O → 2-Amino-4-hydroxy-6-(erythro-1,2,3-trihydroxypropyl)dihydropteridine triphosphate + Formate + H+ | cytosol | 3.5.4.16 | KONNABIK_00156 | -
DNTPPA: Dihydroneopterin triphosphate pyrophosphatase | 2-Amino-4-hydroxy-6-(erythro-1,2,3-trihydroxypropyl)dihydropteridine triphosphate + H2O → Dihydroneopterin monophosphate + H+ + Diphosphate | cytosol | 3.6.1.67 | KONNABIK_00427 or KONNABIK_01019 or KONNABIK_02455 or KONNABIK_04006 | -
DNMPPA: Dihydroneopterin monophosphate dephosphorylase | Dihydroneopterin monophosphate + H2O → Dihydroneopterin + Phosphate | cytosol | 3.6.1.- | KONNABIK_02455 or KONNABIK_04006 | -
DHNPA2r: Dihydroneopterin aldolase reversible | Dihydroneopterin ⇌ 6-hydroxymethyl dihydropterin + Glycolaldehyde | cytosol | 4.1.2.25 | KONNABIK_01824 | -
HPPK2: 6-hydroxymethyl-dihydropterin pyrophosphokinase | 6-hydroxymethyl dihydropterin + ATP → 6-hydroxymethyl-dihydropterin pyrophosphate + AMP + H+ | cytosol | 2.7.6.3 | KONNABIK_00981 | -
GTPCII2: GTP cyclohydrolase II (25drapp) | GTP + 3 H2O → 2,5-Diamino-6-(ribosylamino)-4-(3H)-pyrimidinone 5'-phosphate + Formate + 2 H+ + Diphosphate | cytosol | 3.5.4.25 | KONNABIK_00640 | -
DHPPDA2: Diaminohydroxyphosphoribosylaminopryrimidine deaminase (25drapp) | 2,5-Diamino-6-(ribosylamino)-4-(3H)-pyrimidinone 5'-phosphate + H2O + H+ → 5-Amino-6-(5'-phosphoribosylamino)uracil + Ammonium | cytosol | 3.5.4.26 | KONNABIK_01626 | -
APRAUR: 5-amino-6-(5-phosphoribosylamino)uracil reductase | 5-Amino-6-(5'-phosphoribosylamino)uracil + H+ + NADPH → 5-Amino-6-(5'-phosphoribitylamino)uracil + NADP+ | cytosol | 1.1.1.193 | KONNABIK_01626 | -
PMDPHT: Pyrimidine phosphatase | 5-Amino-6-(5'-phosphoribitylamino)uracil + H2O → 4-(1-D-Ribitylamino)-5-aminouracil + Phosphate | cytosol | 3.1.3.-, 3.1.3.104 | KONNABIK_00023 or KONNABIK_03037 or KONNABIK_03496 or KONNABIK_04013 | -
GTPDPK: GTP diphosphokinase | ATP + GTP → AMP + Guanosine 3'-diphosphate 5'-triphosphate + H+ | cytosol | 2.7.6.5 | KONNABIK_02413 | -
GDPTPDP: Guanosine 3'-diphosphate 5'-triphosphate 3'-diphosphatase | Guanosine 3'-diphosphate 5'-triphosphate + H2O → GTP + Diphosphate | cytosol | 3.1.7.2 | KONNABIK_02731 | -
GTPDPDP: Guanosine-5'-triphosphate,3'-diphosphate diphosphatase | Guanosine 3'-diphosphate 5'-triphosphate + H2O → H+ + Phosphate + Guanosine 3',5'-bis(diphosphate) | cytosol | 3.6.1.11, 3.6.1.40 | KONNABIK_04043 | -
HETZK: Hydroxyethylthiazole kinase | 4-Methyl-5-(2-hydroxyethyl)-thiazole + ATP → 4-Methyl-5-(2-phosphoethyl)-thiazole + ADP + H+ | cytosol | 2.7.1.50 | KONNABIK_00201 | -
HMPK1: Hydroxymethylpyrimidine kinase (ATP) | 4-Amino-5-hydroxymethyl-2-methylpyrimidine + ATP → 4-Amino-2-methyl-5-phosphomethylpyrimidine + ADP + H+ | cytosol | 2.7.1.49 | KONNABIK_00202 or KONNABIK_03328 or KONNABIK_03333 | -
ICHORS: Isochorismate synthase | Chorismate ⇌ Isochorismate | cytosol | 5.4.4.2 | - | -
ICHORT: Isochorismatase | H2O + Isochorismate → 2,3-Dihydro-2,3-dihydroxybenzoate + Pyruvate | cytosol | 3.3.2.1 | KONNABIK_00425 or KONNABIK_01447 or KONNABIK_01667 | -
LIPATPT: Lipoate-ATP adenylate transferase | ATP + Lipoate + H+ → Lipoyl-AMP + Diphosphate | cytosol | 2.7.7.63, 6.3.1.20 | KONNABIK_01127 | -
LIPAMPL: Lipoyl-adenylate protein ligase | Lipoyl-AMP → AMP + Lipoate (protein bound) | cytosol | - | KONNABIK_01127 | -
MOHMT: 3-methyl-2-oxobutanoate hydroxymethyltransferase | 3-Methyl-2-oxobutanoate + H2O + 5,10-Methylenetetrahydrofolate → 2-Dehydropantoate + 5,6,7,8-Tetrahydrofolate | cytosol | 2.1.2.11 | KONNABIK_00982 | -
DPR: 2-dehydropantoate 2-reductase | 2-Dehydropantoate + H+ + NADPH → NADP+ + (R)-Pantoate | cytosol | 1.1.1.169 | KONNABIK_00540 or KONNABIK_01612 or KONNABIK_04046 | -
NADDP: NAD diphosphatase | H2O + NAD+ → AMP + 2 H+ + NMN | cytosol | 3.6.1.22, 3.6.1.9 | KONNABIK_03335 or KONNABIK_04275 | -
NMNAT: Nicotinamide-nucleotide adenylyltransferase | ATP + H+ + NMN → NAD+ + Diphosphate | cytosol | 2.7.7.1, 2.7.7.18 | KONNABIK_01123 or KONNABIK_01387 | -
NMNDA: Nicotinamide-nucleotide amidase | H2O + NMN → Ammonium + Nicotinate D-ribonucleotide | cytosol | 3.5.1.42 | KONNABIK_02343 | -
NADK: NAD kinase | ATP + NAD+ → ADP + H+ + NADP+ | cytosol | 2.7.1.23 | KONNABIK_03795 | -
NADS1: NAD synthase (nh3) | ATP + Deamino-NAD+ + Ammonium → AMP + H+ + NAD+ + Diphosphate | cytosol | 6.3.1.5, 6.3.5.1 | KONNABIK_02142 | -
NMNR: Nmn hydrolysis | H2O + NMN → Phosphate + N Ribosylnicotinamide | extracellular space | 3.1.3.-, 3.1.3.5 | KONNABIK_02404 | -
NNAM: Nicotinamidase | H2O + Nicotinamide → Nicotinate + Ammonium | cytosol | 3.5.1.19 | KONNABIK_01911 or KONNABIK_02167 or KONNABIK_02808 | -
NAMNPP: Nicotinic acid mononucleotide pyrophosphorylase | ATP + H2O + Nicotinate + 5-Phospho-alpha-D-ribose 1-diphosphate → ADP + Nicotinate D-ribonucleotide + Phosphate + Diphosphate | cytosol | 6.3.4.21 | KONNABIK_03125 | -
PYDAMK: Pyridoxamine kinase | ATP + Pyridoxamine → ADP + H+ + Pyridoxamine 5'-phosphate | cytosol | 2.7.1.35 | KONNABIK_03328 | -
RNMK: Ribosylnicotinamide kinase | ATP + N Ribosylnicotinamide → ADP + H+ + NMN | cytosol | 2.7.1.22 | KONNABIK_01123 | -
TMK: Thiamine kinase | ATP + Thiamin → ADP + H+ + Thiamin monophosphate | cytosol | 2.7.1.89 | KONNABIK_02228 | -
TYRL: Tyrosine lyase | S-Adenosyl-L-methionine + NADPH + L-Tyrosine → P-Cresol + 5'-Deoxyadenosine + Dehydroglycine + H+ + L-Methionine + NADP+ | cytosol | 4.1.99.19 | KONNABIK_04282 | -
FE3Ri: Fe(III) reduction | FADH2 + 2 Iron (Fe3+) → FAD + 2 Fe2+ + 2 H+ | cytosol | - | KONNABIK_03982 | -
FESR: Iron-sulfur cluster repair | [3Fe-4S] damaged iron-sulfur cluster + Fe2+ → [4Fe-4S] iron-sulfur cluster | cytosol | - | KONNABIK_01291 | -
FESD2s: Iron-sulfur cluster damage (nitrous oxide, spontaneous) | 2 [4Fe-4S] iron-sulfur cluster + 2 H+ + 2 Nitric oxide → 2 [3Fe-4S] damaged iron-sulfur cluster + 2 Iron (Fe3+) + H2O + Nitrous oxide | cytosol | - | none (spontaneous) | -